A KEGG organism pathway
Organism: Sordaria macrospora (Eukaryotes > Fungi > Ascomycetes > Sordariomycetes) (part 1 of 3)
The steps and any description are KEGG's general ones. This genome's genes are matched to them by orthology.

Reaction sequence 1
Step 1: trans,trans-Farnesyl diphosphate <=> Presqualene diphosphate. 2 trans,trans-Farnesyl diphosphate <=> Diphosphate + Presqualene diphosphate (R00702, EC 2.5.1.21). Catalysed by farnesyl-diphosphate farnesyltransferase: SMAC4_07413 (10802450), SMAC_07413.
Step 2: Presqualene diphosphate <=> Squalene. Presqualene diphosphate + NADPH + H+ <=> Diphosphate + Squalene + NADP+ (R02872, EC 2.5.1.21). Catalysed by farnesyl-diphosphate farnesyltransferase: SMAC4_07413, SMAC_07413.
Step 3: Squalene <=> (S)-2,3-Epoxysqualene. Squalene + Oxygen + [Reduced NADPH---hemoprotein reductase] <=> (S)-2,3-Epoxysqualene + [Oxidized NADPH---hemoprotein reductase] + H2O (R02874, EC 1.14.14.17). Catalysed by squalene monooxygenase: SMAC4_00934 (10807554), SMAC_00934.
Step 4: (S)-2,3-Epoxysqualene <=> Lanosterol (R03199, EC 5.4.99.7). Catalysed by lanosterol synthase: SMAC4_03193 (10807100), SMAC_03193.
Step 5: Lanosterol <=> 4,4-Dimethyl-5alpha-cholesta-8,14,24-trien-3beta-ol. Lanosterol + 3 [Reduced NADPH---hemoprotein reductase] + 3 Oxygen <=> 4,4-Dimethyl-5alpha-cholesta-8,14,24-trien-3beta-ol + Formate + 3 [Oxidized NADPH---hemoprotein reductase] + 4 H2O (R05640, EC 1.14.14.154). Catalysed by sterol 14alpha-demethylase: SMAC4_05737 (10803582), SMAC_05737.
Step 6: 4,4-Dimethyl-5alpha-cholesta-8,14,24-trien-3beta-ol <=> 14-Demethyllanosterol. 14-Demethyllanosterol + NADP+ <=> 4,4-Dimethyl-5alpha-cholesta-8,14,24-trien-3beta-ol + NADPH + H+ (R05639, EC 1.3.1.70). Catalysed by Delta14-sterol reductase: SMAC4_04520 (10802626), SMAC_04520.
Step 7: 14-Demethyllanosterol <=> 4alpha-Methylzymosterol-4-carboxylate. 14-Demethyllanosterol + 6 Ferrocytochrome b5 + 3 Oxygen + 6 H+ <=> 4alpha-Methylzymosterol-4-carboxylate + 6 Ferricytochrome b5 + 4 H2O (R07509, EC 1.14.18.9). Catalysed by methylsterol monooxygenase: SMAC4_00952 (10807572), SMAC_00952.
Step 8: 4alpha-Methylzymosterol-4-carboxylate <=> 3-Keto-4-methylzymosterol. 4alpha-Methylzymosterol-4-carboxylate + NADP+ <=> 3-Keto-4-methylzymosterol + NADPH + H+ + CO2 (R07494, EC 1.1.1.170). Catalysed by sterol-4alpha-carboxylate 3-dehydrogenase (decarboxylating): SMAC4_04350 (10808635), SMAC_04350.
Step 9: 3-Keto-4-methylzymosterol <=> 4alpha-Methylzymosterol. 3-Keto-4-methylzymosterol + NADPH + H+ <=> 4alpha-Methylzymosterol + NADP+ (R07495, EC 1.1.1.270). Catalysed by 3-keto steroid reductase: SMAC4_07919 (10808170), SMAC_07919.
Step 10: 4alpha-Methylzymosterol <=> 4alpha-Carboxy-5alpha-cholesta-8,24-dien-3beta-ol. 4alpha-Methylzymosterol + 6 Ferrocytochrome b5 + 3 Oxygen + 6 H+ <=> 4alpha-Carboxy-5alpha-cholesta-8,24-dien-3beta-ol + 6 Ferricytochrome b5 + 4 H2O (R12403, EC 1.14.18.9). Catalysed by methylsterol monooxygenase: SMAC4_00952, SMAC_00952.
Step 11: 4alpha-Carboxy-5alpha-cholesta-8,24-dien-3beta-ol <=> Zymosterone. 4alpha-Carboxy-5alpha-cholesta-8,24-dien-3beta-ol + NADP+ <=> Zymosterone + NADPH + H+ + CO2 (R12404, EC 1.1.1.170). Catalysed by sterol-4alpha-carboxylate 3-dehydrogenase (decarboxylating): SMAC4_04350, SMAC_04350.
Step 12: Zymosterone <=> Zymosterol. Zymosterone + NADPH + H+ <=> Zymosterol + NADP+ (R12405, EC 1.1.1.270). Catalysed by 3-keto steroid reductase: SMAC4_07919, SMAC_07919.
Step 13: Zymosterol <=> Fecosterol. S-Adenosyl-L-methionine + Zymosterol <=> S-Adenosyl-L-homocysteine + Fecosterol (R04427, EC 2.1.1.41). Catalysed by sterol 24-C-methyltransferase: SMAC4_05969 (10808713), SMAC4_01214 (10810018), SMAC_01214, SMAC_05969.
Step 14: Fecosterol <=> Episterol (R07497). Catalysed by C-8 sterol isomerase: SMAC4_04431 (10801028), SMAC_04431.
Step 15: Episterol <=> 5-Dehydroepisterol. Episterol + 2 Ferrocytochrome b5 + Oxygen + 2 H+ <=> 5-Dehydroepisterol + 2 Ferricytochrome b5 + 2 H2O (R07491, EC 1.14.19.20). Catalysed by Delta7-sterol 5-desaturase: SMAC4_07109 (10803193), SMAC4_08592 (10807264), SMAC_07109, SMAC_08592.
Step 16: 5-Dehydroepisterol <=> Ergosta-5,7,22,24(28)-tetraen-3beta-ol. 5-Dehydroepisterol + NADPH + H+ + Oxygen <=> Ergosta-5,7,22,24(28)-tetraen-3beta-ol + NADP+ + 2 H2O (R07506, EC 1.14.19.41). Catalysed by sterol 22-desaturase: SMAC4_01710 (10806154), SMAC_01710.
Step 17: Ergosta-5,7,22,24(28)-tetraen-3beta-ol <=> Ergosterol. Ergosterol + NADP+ <=> Ergosta-5,7,22,24(28)-tetraen-3beta-ol + NADPH + H+ (R05641, EC 1.3.1.71). Catalysed by Delta24(24(1))-sterol reductase: SMAC4_12855 (90947739).
Step 18: Ergosterol => Vitamin D2. Ergosterol + hn <=> Vitamin D2 (R03677). Non-enzymatic.

Reaction sequence 2
Step 1: Pyruvate <=> (S)-2-Acetolactate. (S)-2-Acetolactate + CO2 <=> 2 Pyruvate (R00226, EC 2.2.1.6). Catalysed by acetolactate synthase I/II/III large subunit: SMAC4_01814 (10806254), SMAC_01814; acetolactate synthase I/III small subunit: SMAC4_02388 (10808409), SMAC_02388.
Step 2: (S)-2-Acetolactate <=> 3-Hydroxy-3-methyl-2-oxobutanoic acid (R05071, EC 1.1.1.86). Catalysed by ketol-acid reductoisomerase: SMAC4_03111 (10807019), SMAC_03111.
Step 3: 3-Hydroxy-3-methyl-2-oxobutanoic acid <=> (R)-2,3-Dihydroxy-3-methylbutanoate. (R)-2,3-Dihydroxy-3-methylbutanoate + NADP+ <=> 3-Hydroxy-3-methyl-2-oxobutanoic acid + NADPH + H+ (R04440, EC 1.1.1.86). Catalysed by ketol-acid reductoisomerase: SMAC4_03111, SMAC_03111.
- Alternative to steps 2-3: (S)-2-Acetolactate => (R)-2,3-Dihydroxy-3-methylbutanoate. (R)-2,3-Dihydroxy-3-methylbutanoate + NADP+ <=> (S)-2-Acetolactate + NADPH + H+ (R04439, EC 1.1.1.86). Catalysed by ketol-acid reductoisomerase: SMAC4_03111, SMAC_03111.
Step 4: (R)-2,3-Dihydroxy-3-methylbutanoate <=> 3-Methyl-2-oxobutanoic acid. (R)-2,3-Dihydroxy-3-methylbutanoate <=> 3-Methyl-2-oxobutanoic acid + H2O (R04441, EC 4.2.1.9). Catalysed by dihydroxy-acid dehydratase: SMAC4_09835 (10800253), SMAC4_02039 (10807880), SMAC4_02748 (10809939), SMAC_02039, SMAC_02748.
Step 5: 3-Methyl-2-oxobutanoic acid <=> L-Valine. L-Valine + 2-Oxoglutarate <=> 3-Methyl-2-oxobutanoic acid + L-Glutamate (R01214, EC 2.6.1.42). Catalysed by branched-chain amino acid aminotransferase: SMAC4_05595 (10806795), SMAC4_01473 (10810264), SMAC4_03391 (10810728), SMAC_01473, SMAC_03391, SMAC_05595.
Step 6: New starting compound: 2-Oxobutanoate <=> (S)-2-Aceto-2-hydroxybutanoate. Pyruvate + 2-Oxobutanoate <=> (S)-2-Aceto-2-hydroxybutanoate + CO2 (R08648, EC 2.2.1.6). Catalysed by acetolactate synthase I/II/III large subunit: SMAC4_01814, SMAC_01814; acetolactate synthase I/III small subunit: SMAC4_02388, SMAC_02388.
Step 7: (S)-2-Aceto-2-hydroxybutanoate <=> (R)-3-Hydroxy-3-methyl-2-oxopentanoate (R05069, EC 1.1.1.86). Catalysed by ketol-acid reductoisomerase: SMAC4_03111, SMAC_03111.
Step 8: (R)-3-Hydroxy-3-methyl-2-oxopentanoate <=> (R)-2,3-Dihydroxy-3-methylpentanoate. (R)-2,3-Dihydroxy-3-methylpentanoate + NADP+ <=> (R)-3-Hydroxy-3-methyl-2-oxopentanoate + NADPH + H+ (R05068, EC 1.1.1.86). Catalysed by ketol-acid reductoisomerase: SMAC4_03111, SMAC_03111.
Step 9: (R)-2,3-Dihydroxy-3-methylpentanoate <=> (S)-3-Methyl-2-oxopentanoic acid. (R)-2,3-Dihydroxy-3-methylpentanoate <=> (S)-3-Methyl-2-oxopentanoic acid + H2O (R05070, EC 4.2.1.9). Catalysed by dihydroxy-acid dehydratase: SMAC4_09835, SMAC4_02039, SMAC4_02748, SMAC_02039, SMAC_02748.
Step 10: (S)-3-Methyl-2-oxopentanoic acid <=> L-Isoleucine. L-Isoleucine + 2-Oxoglutarate <=> (S)-3-Methyl-2-oxopentanoic acid + L-Glutamate (R02199, EC 2.6.1.42). Catalysed by branched-chain amino acid aminotransferase: SMAC4_05595, SMAC4_01473, SMAC4_03391, SMAC_01473, SMAC_03391, SMAC_05595.

Reaction sequence 3
Step 1: 5-Phospho-alpha-D-ribose 1-diphosphate <=> 1-(5-Phospho-D-ribosyl)-ATP. 1-(5-Phospho-D-ribosyl)-ATP + Diphosphate <=> ATP + 5-Phospho-alpha-D-ribose 1-diphosphate (R01071, EC 2.4.2.17). Catalysed by ATP phosphoribosyltransferase: SMAC4_02770 (10805733), SMAC_02770.
Step 2: 1-(5-Phospho-D-ribosyl)-ATP <=> Phosphoribosyl-AMP. 1-(5-Phospho-D-ribosyl)-ATP + H2O <=> Phosphoribosyl-AMP + Diphosphate (R04035, EC 3.6.1.31). Catalysed by phosphoribosyl-ATP pyrophosphohydrolase / phosphoribosyl-AMP cyclohydrolase / histidinol dehydrogenase: SMAC4_02870 (10805831), SMAC_02870.
Step 3: Phosphoribosyl-AMP <=> 5-(5-Phospho-D-ribosylaminoformimino)-1-(5-phosphoribosyl)-imidazole-4-carboxamide. Phosphoribosyl-AMP + H2O <=> 5-(5-Phospho-D-ribosylaminoformimino)-1-(5-phosphoribosyl)-imidazole-4-carboxamide (R04037, EC 3.5.4.19). Catalysed by phosphoribosyl-ATP pyrophosphohydrolase / phosphoribosyl-AMP cyclohydrolase / histidinol dehydrogenase: SMAC4_02870, SMAC_02870.
Step 4: 5-(5-Phospho-D-ribosylaminoformimino)-1-(5-phosphoribosyl)-imidazole-4-carboxamide <=> N-(5'-Phospho-D-1'-ribulosylformimino)-5-amino-1-(5''-phospho-D-ribosyl)-4-imidazolecarboxamide (R04640, EC 5.3.1.16). Catalysed by phosphoribosylformimino-5-aminoimidazole carboxamide ribotide isomerase: SMAC4_02273 (10808108), SMAC_02273.
Step 5: N-(5'-Phospho-D-1'-ribulosylformimino)-5-amino-1-(5''-phospho-D-ribosyl)-4-imidazolecarboxamide <=> D-erythro-1-(Imidazol-4-yl)glycerol 3-phosphate. N-(5'-Phospho-D-1'-ribulosylformimino)-5-amino-1-(5''-phospho-D-ribosyl)-4-imidazolecarboxamide + L-Glutamine <=> D-erythro-1-(Imidazol-4-yl)glycerol 3-phosphate + 1-(5'-Phosphoribosyl)-5-amino-4-imidazolecarboxamide + L-Glutamate (R04558, EC 4.3.2.10). Catalysed by imidazole glycerol-phosphate synthase: SMAC4_06935 (10801927), SMAC_06935.
Step 6: D-erythro-1-(Imidazol-4-yl)glycerol 3-phosphate <=> 3-(Imidazol-4-yl)-2-oxopropyl phosphate. D-erythro-1-(Imidazol-4-yl)glycerol 3-phosphate <=> 3-(Imidazol-4-yl)-2-oxopropyl phosphate + H2O (R03457, EC 4.2.1.19). Catalysed by imidazoleglycerol-phosphate dehydratase: SMAC4_03994 (10805600), SMAC_03994.
Step 7: 3-(Imidazol-4-yl)-2-oxopropyl phosphate <=> L-Histidinol phosphate. L-Histidinol phosphate + 2-Oxoglutarate <=> 3-(Imidazol-4-yl)-2-oxopropyl phosphate + L-Glutamate (R03243, EC 2.6.1.9). Catalysed by histidinol-phosphate aminotransferase: SMAC4_00990 (10807837), SMAC_00990.
Step 8: L-Histidinol phosphate <=> L-Histidinol. L-Histidinol phosphate + H2O <=> L-Histidinol + Orthophosphate (R03013, EC 3.1.3.15). Catalysed by histidinol-phosphatase (PHP family): SMAC4_00763 (10807389), SMAC_00763.
Step 9: L-Histidinol <=> L-Histidinal. L-Histidinol + NAD+ <=> L-Histidinal + NADH + H+ (R03012, EC 1.1.1.23). Catalysed by phosphoribosyl-ATP pyrophosphohydrolase / phosphoribosyl-AMP cyclohydrolase / histidinol dehydrogenase: SMAC4_02870, SMAC_02870.
Step 10: L-Histidinal <=> L-Histidine. L-Histidinal + H2O + NAD+ <=> L-Histidine + NADH + H+ (R01163, EC 1.1.1.23). Catalysed by phosphoribosyl-ATP pyrophosphohydrolase / phosphoribosyl-AMP cyclohydrolase / histidinol dehydrogenase: SMAC4_02870, SMAC_02870.

Reaction sequence 4
Step 1: Glycine <=> 5-Aminolevulinate. Succinyl-CoA + Glycine <=> 5-Aminolevulinate + CoA + CO2 (R00830, EC 2.3.1.37). Catalysed by 5-aminolevulinate synthase: SMAC4_05362 (10803847), SMAC_05362.
Step 2: 5-Aminolevulinate <=> Porphobilinogen. 2 5-Aminolevulinate <=> Porphobilinogen + 2 H2O (R00036, EC 4.2.1.24). Catalysed by porphobilinogen synthase: SMAC4_02703 (10809897), SMAC_02703.
Step 3: Porphobilinogen <=> Hydroxymethylbilane. 4 Porphobilinogen + H2O <=> Hydroxymethylbilane + 4 Ammonia (R00084, EC 2.5.1.61). Catalysed by hydroxymethylbilane synthase: SMAC4_07975 (10803710), SMAC_07975.
Step 4: Hydroxymethylbilane <=> Uroporphyrinogen III. Hydroxymethylbilane <=> Uroporphyrinogen III + H2O (R03165, EC 4.2.1.75). Catalysed by uroporphyrinogen-III synthase: SMAC4_03490 (10808772), SMAC_03490.
Step 5: Uroporphyrinogen III <=> Coproporphyrinogen III. Uroporphyrinogen III <=> Coproporphyrinogen III + 4 CO2 (R03197, EC 4.1.1.37). Catalysed by uroporphyrinogen decarboxylase: SMAC4_04821 (10804948), SMAC_04821.
Step 6: Coproporphyrinogen III <=> Protoporphyrinogen IX. Coproporphyrinogen III + Oxygen <=> Protoporphyrinogen IX + 2 CO2 + 2 H2O (R03220, EC 1.3.3.3). Catalysed by coproporphyrinogen III oxidase: SMAC4_02306 (10808199), SMAC_02306.
Step 7: Protoporphyrinogen IX <=> Protoporphyrin. Protoporphyrinogen IX + 3 Oxygen <=> Protoporphyrin + 3 Hydrogen peroxide (R03222, EC 1.3.3.4). Catalysed by protoporphyrinogen/coproporphyrinogen III oxidase: SMAC4_04608 (10802711), SMAC_04608.
Step 8: Protoporphyrin <=> Heme. Protoporphyrin + Fe2+ <=> Heme + 2 H+ (R00310, EC 4.98.1.1). Catalysed by protoporphyrin/coproporphyrin ferrochelatase: SMAC4_00926 (10807546), SMAC_00926.

Reaction sequence 5
Step 1: Acetyl-CoA <=> Acetoacetyl-CoA. 2 Acetyl-CoA <=> CoA + Acetoacetyl-CoA (R00238, EC 2.3.1.16, 2.3.1.9). Catalysed by acetyl-CoA C-acetyltransferase: SMAC4_05789 (10803631), SMAC4_04779 (10803996), SMAC_04779, SMAC_05789; acetyl-CoA acyltransferase 1: SMAC4_07268 (10805345), SMAC4_03278 (10810615), SMAC4_03432 (10810769), SMAC_03278, SMAC_03432, SMAC_07268.
Step 2: Acetoacetyl-CoA + Acetyl-CoA <=> (S)-3-Hydroxy-3-methylglutaryl-CoA. (S)-3-Hydroxy-3-methylglutaryl-CoA + CoA <=> Acetyl-CoA + H2O + Acetoacetyl-CoA (R01978, EC 2.3.3.10). Catalysed by hydroxymethylglutaryl-CoA synthase: SMAC4_06340 (10803308), SMAC_06340.
Step 3: (S)-3-Hydroxy-3-methylglutaryl-CoA <=> (R)-Mevalonate. (R)-Mevalonate + CoA + 2 NADP+ <=> (S)-3-Hydroxy-3-methylglutaryl-CoA + 2 NADPH + 2 H+ (R02082, EC 1.1.1.34). Catalysed by hydroxymethylglutaryl-CoA reductase (NADPH): SMAC4_01392 (10810184), SMAC_01392.
Step 4: (R)-Mevalonate <=> (R)-5-Phosphomevalonate. ATP + (R)-Mevalonate <=> ADP + (R)-5-Phosphomevalonate (R02245, EC 2.7.1.36). Catalysed by mevalonate kinase: SMAC4_03091 (10807000), SMAC_03091.
Step 5: (R)-5-Phosphomevalonate <=> (R)-5-Diphosphomevalonate. ATP + (R)-5-Phosphomevalonate <=> ADP + (R)-5-Diphosphomevalonate (R03245, EC 2.7.4.2). Catalysed by phosphomevalonate kinase: SMAC4_03756 (10805096), SMAC_03756.
Step 6: (R)-5-Diphosphomevalonate <=> Isopentenyl diphosphate. ATP + (R)-5-Diphosphomevalonate <=> ADP + Orthophosphate + Isopentenyl diphosphate + CO2 (R01121, EC 4.1.1.33). Catalysed by diphosphomevalonate decarboxylase: SMAC4_03607 (10808883), SMAC_03607.
Step 7: Isopentenyl diphosphate <=> Dimethylallyl diphosphate (R01123, EC 5.3.3.2). Catalysed by isopentenyl-diphosphate Delta-isomerase: SMAC4_04800 (10804015), SMAC_04800.

Reaction sequence 6
Step 1: Chorismate <=> Anthranilate. Chorismate + Ammonia <=> Anthranilate + Pyruvate + H2O (R00985, EC 4.1.3.27). Catalysed by anthranilate synthase component I: SMAC4_08688 (10804840), SMAC_08688; anthranilate synthase / indole-3-glycerol phosphate synthase / phosphoribosylanthranilate isomerase: SMAC4_02229 (10808064), SMAC_02229. Alternatively: Chorismate + L-Glutamine <=> Anthranilate + Pyruvate + L-Glutamate (R00986, EC 4.1.3.27). Catalysed by anthranilate synthase component I: SMAC4_08688, SMAC_08688; anthranilate synthase / indole-3-glycerol phosphate synthase / phosphoribosylanthranilate isomerase: SMAC4_02229, SMAC_02229.
Step 2: Anthranilate <=> N-(5-Phospho-D-ribosyl)anthranilate. N-(5-Phospho-D-ribosyl)anthranilate + Diphosphate <=> Anthranilate + 5-Phospho-alpha-D-ribose 1-diphosphate (R01073, EC 2.4.2.18). Catalysed by anthranilate phosphoribosyltransferase: SMAC_07336.
Step 3: N-(5-Phospho-D-ribosyl)anthranilate <=> 1-(2-Carboxyphenylamino)-1-deoxy-D-ribulose 5-phosphate (R03509, EC 5.3.1.24). Catalysed by anthranilate synthase / indole-3-glycerol phosphate synthase / phosphoribosylanthranilate isomerase: SMAC4_02229, SMAC_02229.
Step 4: 1-(2-Carboxyphenylamino)-1-deoxy-D-ribulose 5-phosphate <=> Indoleglycerol phosphate. 1-(2-Carboxyphenylamino)-1-deoxy-D-ribulose 5-phosphate <=> Indoleglycerol phosphate + CO2 + H2O (R03508, EC 4.1.1.48). Catalysed by anthranilate synthase / indole-3-glycerol phosphate synthase / phosphoribosylanthranilate isomerase: SMAC4_02229, SMAC_02229.
Step 5: Indoleglycerol phosphate <=> L-Tryptophan. L-Serine + Indoleglycerol phosphate <=> L-Tryptophan + D-Glyceraldehyde 3-phosphate + H2O (R02722, EC 4.2.1.20). Catalysed by tryptophan synthase: SMAC4_08139 (10801491), SMAC_08139.

Reaction sequence 7
Step 1: Acetyl-CoA + Oxaloacetate <=> Citrate. Citrate + CoA <=> Acetyl-CoA + H2O + Oxaloacetate (R00351, EC 2.3.3.1, 2.3.3.5). Catalysed by citrate synthase: SMAC4_02401 (10808292), SMAC_02401, SMAC_05990; 2-methylcitrate synthase: SMAC4_05990 (10808685).
Step 2: Citrate <=> cis-Aconitate. Citrate <=> cis-Aconitate + H2O (R01325, EC 4.2.1.3). Catalysed by aconitate hydratase: SMAC4_03518 (10808799), SMAC_03518.
Step 3: cis-Aconitate <=> Isocitrate. Isocitrate <=> cis-Aconitate + H2O (R01900, EC 4.2.1.3). Catalysed by aconitate hydratase: SMAC4_03518, SMAC_03518.
Step 4: Isocitrate <=> Glyoxylate. Isocitrate <=> Succinate + Glyoxylate (R00479, EC 4.1.3.1). Catalysed by isocitrate/methylisocitrate lyase: SMAC4_04370 (10800969), SMAC4_05989 (10808684), SMAC_04370, SMAC_05989.
Step 5: Acetyl-CoA + Glyoxylate <=> (S)-Malate. (S)-Malate + CoA <=> Acetyl-CoA + H2O + Glyoxylate (R00472, EC 2.3.3.9). Catalysed by malate synthase: SMAC4_05223 (10804435), SMAC_05223.
Step 6: (S)-Malate <=> Oxaloacetate. (S)-Malate + NAD+ <=> Oxaloacetate + NADH + H+ (R00342, EC 1.1.1.37). Catalysed by malate dehydrogenase: SMAC4_07106 (10803190), SMAC_07106, SMAC_08400.

Reaction sequence 8
Step 1: L-Aspartate <=> 4-Phospho-L-aspartate. ATP + L-Aspartate <=> ADP + 4-Phospho-L-aspartate (R00480, EC 2.7.2.4). Catalysed by aspartate kinase: SMAC4_04468 (10801064), SMAC_04468.
Step 2: 4-Phospho-L-aspartate <=> L-Aspartate 4-semialdehyde. L-Aspartate 4-semialdehyde + Orthophosphate + NADP+ <=> 4-Phospho-L-aspartate + NADPH + H+ (R02291, EC 1.2.1.11). Catalysed by aspartate-semialdehyde dehydrogenase: SMAC4_01246 (10810048), SMAC_01246.
Step 3: L-Aspartate 4-semialdehyde <=> L-Homoserine. L-Homoserine + NAD+ <=> L-Aspartate 4-semialdehyde + NADH + H+ (R01773, EC 1.1.1.3). Catalysed by homoserine dehydrogenase: SMAC4_06351 (10803319), SMAC_06351. Alternatively: L-Homoserine + NADP+ <=> L-Aspartate 4-semialdehyde + NADPH + H+ (R01775, EC 1.1.1.3). Catalysed by homoserine dehydrogenase: SMAC4_06351, SMAC_06351.
Step 4: L-Homoserine <=> O-Phospho-L-homoserine. ATP + L-Homoserine <=> ADP + O-Phospho-L-homoserine (R01771, EC 2.7.1.39). Catalysed by homoserine kinase: SMAC4_07850 (10803757), SMAC_07850.
Step 5: O-Phospho-L-homoserine <=> L-Threonine. O-Phospho-L-homoserine + H2O <=> L-Threonine + Orthophosphate (R01466, EC 4.2.3.1). Catalysed by threonine synthase: SMAC4_08873 (10801409), SMAC_08873.

Reaction sequence 9 (genes listed for only part of it)
Step 1: Geranylgeranyl diphosphate <=> Prephytoene diphosphate. 2 Geranylgeranyl diphosphate <=> Diphosphate + Prephytoene diphosphate (R02065, EC 2.5.1.32). Catalysed by 15-cis-phytoene synthase / lycopene beta-cyclase: SMAC4_01277 (10810077), putative_al2 (SMAC_01277).
Step 2: Prephytoene diphosphate <=> 15-cis-Phytoene. Prephytoene diphosphate <=> Diphosphate + 15-cis-Phytoene (R04218, EC 2.5.1.32). Catalysed by 15-cis-phytoene synthase / lycopene beta-cyclase: SMAC4_01277, putative_al2.
Step 3: 15-cis-Phytoene <=> 15,9'-dicis-Phytofluene. Reaction R09653. No gene is listed for this step.
Step 4: 15,9'-dicis-Phytofluene <=> 9,15,9'-tricis-zeta-Carotene. Reaction R09654. No gene is listed for this step.
Step 5: 9,15,9'-tricis-zeta-Carotene <=> 9,9'-dicis-zeta-Carotene. Reaction R09655. No gene is listed for this step.
Step 6: 9,9'-dicis-zeta-Carotene <=> 7,9,9'-tricis-Neurosporene. Reaction R09656. No gene is listed for this step.
Step 7: 7,9,9'-tricis-Neurosporene <=> 7,9,7',9'-tetracis-Lycopene. Reaction R09658. No gene is listed for this step.
Step 8: 7,9,7',9'-tetracis-Lycopene <=> Lycopene. Reaction R07512. No gene is listed for this step.
Step 9: From the product of step 2: 15-cis-Phytoene <=> all-trans-Phytofluene. 15-cis-Phytoene + Acceptor <=> all-trans-Phytofluene + Reduced acceptor (R09692, EC 1.3.99.30). Catalysed by phytoene desaturase (3,4-didehydrolycopene-forming): SMAC4_01244 (10810047), putative_al1 (SMAC_01244).
Step 10: all-trans-Phytofluene <=> all-trans-zeta-Carotene. all-trans-Phytofluene + Acceptor <=> all-trans-zeta-Carotene + Reduced acceptor (R04787, EC 1.3.99.30). Catalysed by phytoene desaturase (3,4-didehydrolycopene-forming): SMAC4_01244, putative_al1.
Step 11: all-trans-zeta-Carotene <=> all-trans-Neurosporene. all-trans-zeta-Carotene + Reduced acceptor + Oxygen <=> all-trans-Neurosporene + 2 H2O + Acceptor (R04798, EC 1.3.99.30). Catalysed by phytoene desaturase (3,4-didehydrolycopene-forming): SMAC4_01244, putative_al1.
Step 12: all-trans-Neurosporene <=> Lycopene. all-trans-Neurosporene + Reduced acceptor + Oxygen <=> Lycopene + Acceptor + 2 H2O (R04800, EC 1.3.99.30). Catalysed by phytoene desaturase (3,4-didehydrolycopene-forming): SMAC4_01244, putative_al1.

Reaction sequence 10
Step 1: 3-Methyl-2-oxobutanoic acid + Acetyl-CoA <=> alpha-Isopropylmalate. alpha-Isopropylmalate + CoA <=> Acetyl-CoA + 3-Methyl-2-oxobutanoic acid + H2O (R01213, EC 2.3.3.13). Catalysed by 2-isopropylmalate synthase: SMAC4_05453 (10804567), SMAC_05453.
Step 2: alpha-Isopropylmalate <=> (2R,3S)-3-Isopropylmalate. alpha-Isopropylmalate <=> 2-Isopropylmaleate + H2O (R03968, EC 4.2.1.33). Catalysed by 3-isopropylmalate dehydratase: SMAC4_01760 (10806202), SMAC_01760. Then: (2R,3S)-3-Isopropylmalate <=> 2-Isopropylmaleate + H2O (R04001, EC 4.2.1.33). Catalysed by 3-isopropylmalate dehydratase: SMAC4_01760, SMAC_01760.
Step 3: (2R,3S)-3-Isopropylmalate => 4-Methyl-2-oxopentanoate. (2R,3S)-3-Isopropylmalate + NAD+ <=> (2S)-2-Isopropyl-3-oxosuccinate + NADH + H+ (R04426, EC 1.1.1.85). Catalysed by 3-isopropylmalate dehydrogenase: SMAC4_07082 (10803167), SMAC_07082. Then: 4-Methyl-2-oxopentanoate + CO2 <=> (2S)-2-Isopropyl-3-oxosuccinate (R01652). Non-enzymatic.

Reaction sequence 11
Step 1: Lycopene <=> 3,4-Dehydrolycopene. Lycopene + Reduced acceptor + Oxygen <=> 3,4-Dehydrolycopene + Acceptor + H2O (R07518, EC 1.3.99.30). Catalysed by phytoene desaturase (3,4-didehydrolycopene-forming): SMAC4_01244, putative_al1.
Step 2: 3,4-Dehydrolycopene <=> Torulene (R10508, EC 5.5.1.19). Catalysed by 15-cis-phytoene synthase / lycopene beta-cyclase: SMAC4_01277, putative_al2.
Step 3: Torulene <=> 4'-Apo-beta,psi-caroten-4'-al. Torulene + Oxygen <=> 4'-Apo-beta,psi-caroten-4'-al + 3-Methyl-2-butenal (R09782, EC 1.13.11.59). Catalysed by torulene dioxygenase: SMAC4_08627 (10801723), SMAC_08627.
Step 4: 4'-Apo-beta,psi-caroten-4'-al <=> Neurosporaxanthin. 4'-Apo-beta,psi-caroten-4'-al + NAD+ + H2O <=> Neurosporaxanthin + NADH + H+ (R09783, EC 1.2.1.82). Catalysed by beta-apo-4'-carotenal oxygenase: SMAC4_06187 (10802218), SMAC_06187.

Reaction sequence 12
Step 1: Chorismate <=> Prephenate (R01715, EC 5.4.99.5). Catalysed by chorismate mutase: SMAC4_04794 (10804009), SMAC_04794.
Step 2: Prephenate <=> Phenylpyruvate. Prephenate <=> Phenylpyruvate + H2O + CO2 (R01373, EC 4.2.1.51). Catalysed by prephenate dehydratase: SMAC4_12089 (10800943), SMAC_12089.
Step 3: Phenylpyruvate <=> L-Phenylalanine. L-Phenylalanine + 2-Oxoglutarate <=> Phenylpyruvate + L-Glutamate (R00694, EC 2.6.1.1, 2.6.1.5, 2.6.1.57, 2.6.1.9). Catalysed by histidinol-phosphate aminotransferase: SMAC4_00990, SMAC_00990; aromatic amino acid aminotransferase I / 2-aminoadipate transaminase: SMAC4_04612 (10802715), SMAC_04612; aspartate aminotransferase, cytoplasmic: SMAC4_01203 (10807852), SMAC_01203; aspartate aminotransferase, mitochondrial: SMAC4_08142 (10801494), SMAC_08142.

Reaction sequence 13
Step 1: Dimethylallyl diphosphate + Isopentenyl diphosphate <=> Geranyl diphosphate. Dimethylallyl diphosphate + Isopentenyl diphosphate <=> Diphosphate + Geranyl diphosphate (R01658, EC 2.5.1.1). Catalysed by farnesyl diphosphate synthase: SMAC4_03244 (10807169), SMAC_03244; geranylgeranyl diphosphate synthase, type III: SMAC4_06570 (10803386), putative_al3 (SMAC_06570).
Step 2: Geranyl diphosphate + Isopentenyl diphosphate <=> trans,trans-Farnesyl diphosphate. Geranyl diphosphate + Isopentenyl diphosphate <=> Diphosphate + trans,trans-Farnesyl diphosphate (R02003, EC 2.5.1.10). Catalysed by farnesyl diphosphate synthase: SMAC4_03244, SMAC_03244; geranylgeranyl diphosphate synthase, type III: SMAC4_06570, putative_al3.
Step 3: trans,trans-Farnesyl diphosphate + Isopentenyl diphosphate <=> Geranylgeranyl diphosphate. trans,trans-Farnesyl diphosphate + Isopentenyl diphosphate <=> Diphosphate + Geranylgeranyl diphosphate (R02061, EC 2.5.1.29). Catalysed by geranylgeranyl diphosphate synthase, type III: SMAC4_06570, putative_al3.

Reaction sequence 14
Step 1: L-Ornithine => N5-Hydroxy-L-ornithine. L-Ornithine + NADPH + H+ + Oxygen <=> N5-Hydroxy-L-ornithine + NADP+ + H2O (R10789, EC 1.14.13.195, 1.14.13.196). Catalysed by L-ornithine N5-monooxygenase: SMAC4_07744 (10803464), SMAC_07744.
Step 2: N5-Hydroxy-L-ornithine => N5-Acetyl-N5-hydroxy-L-ornithine. N5-Hydroxy-L-ornithine + Acetyl-CoA <=> N5-Acetyl-N5-hydroxy-L-ornithine + CoA (R13749, EC 2.3.1.-). Catalysed by N5-hydroxyornithine acetyltransferase: SMAC4_03581 (10808858), SMAC_03581.
Step 3: N5-Acetyl-N5-hydroxy-L-ornithine => Ferricrocin. 3 N5-Acetyl-N5-hydroxy-L-ornithine + 2 Glycine + L-Serine <=> Ferricrocin (R13750). Catalysed by ferricrocin synthase: SMAC4_07745 (10803465), SMAC_07745.

Reaction sequence 15 (genes listed for only part of it)
Step 1: L-Glutamate <=> L-Glutamyl-tRNA(Glu). tRNA(Glu) + L-Glutamate + ATP <=> L-Glutamyl-tRNA(Glu) + Diphosphate + AMP (R05578, EC 6.1.1.17). Catalysed by glutamyl-tRNA synthetase: SMAC4_05130 (10804268), SMAC4_01900 (10806337), SMAC_01900, SMAC_05130.
Step 2: L-Glutamyl-tRNA(Glu) <=> (S)-4-Amino-5-oxopentanoate. Reaction R04109. No gene is listed for this step.
Step 3: (S)-4-Amino-5-oxopentanoate <=> 5-Aminolevulinate. 5-Aminolevulinate <=> (S)-4-Amino-5-oxopentanoate (R02272, EC 5.4.3.8). Catalysed by glutamate-1-semialdehyde 2,1-aminomutase: SMAC4_08629 (10801725), SMAC_08629.
Step 4: 5-Aminolevulinate <=> Porphobilinogen. Reaction R00036 (SMAC4_02703, SMAC_02703), as in step 2 of reaction sequence 4.
Step 5: Porphobilinogen <=> Hydroxymethylbilane. Reaction R00084 (SMAC4_07975, SMAC_07975), as in step 3 of reaction sequence 4.
Step 6: Hydroxymethylbilane <=> Uroporphyrinogen III. Reaction R03165 (SMAC4_03490, SMAC_03490), as in step 4 of reaction sequence 4.
Step 7: Uroporphyrinogen III <=> Coproporphyrinogen III. Reaction R03197 (SMAC4_04821, SMAC_04821), as in step 5 of reaction sequence 4.
Step 8: Coproporphyrinogen III <=> Protoporphyrinogen IX. Reaction R03220 (SMAC4_02306, SMAC_02306), as in step 6 of reaction sequence 4.
Step 9: Protoporphyrinogen IX <=> Protoporphyrin. Reaction R03222 (SMAC4_04608, SMAC_04608), as in step 7 of reaction sequence 4.
Step 10: Protoporphyrin <=> Heme. Reaction R00310 (SMAC4_00926, SMAC_00926), as in step 8 of reaction sequence 4.

Reaction sequence 16
Step 1: Phosphoenolpyruvate + D-Erythrose 4-phosphate <=> 2-Dehydro-3-deoxy-D-arabino-heptonate 7-phosphate. Phosphoenolpyruvate + D-Erythrose 4-phosphate + H2O <=> 2-Dehydro-3-deoxy-D-arabino-heptonate 7-phosphate + Orthophosphate (R01826, EC 2.5.1.54). Catalysed by 3-deoxy-7-phosphoheptulonate synthase: SMAC4_08477 (10804365), SMAC4_04834 (10804961), SMAC_03269, SMAC_04834, SMAC_08477.
Step 2: 2-Dehydro-3-deoxy-D-arabino-heptonate 7-phosphate <=> 3-Dehydroquinate. 2-Dehydro-3-deoxy-D-arabino-heptonate 7-phosphate <=> 3-Dehydroquinate + Orthophosphate (R03083, EC 4.2.3.4). Catalysed by pentafunctional AROM polypeptide: SMAC4_02366 (10808258), SMAC_02366.
Step 3: 3-Dehydroquinate <=> 3-Dehydroshikimate. 3-Dehydroquinate <=> 3-Dehydroshikimate + H2O (R03084, EC 4.2.1.10). Catalysed by 3-dehydroquinate dehydratase I: SMAC4_05588 (10806788), SMAC_05588; 3-dehydroquinate dehydratase II: SMAC4_07401 (10802438), qa2 (SMAC_07401); pentafunctional AROM polypeptide: SMAC4_02366, SMAC_02366.
Step 4: 3-Dehydroshikimate <=> Shikimate. Shikimate + NADP+ <=> 3-Dehydroshikimate + NADPH + H+ (R02413, EC 1.1.1.25). Catalysed by pentafunctional AROM polypeptide: SMAC4_02366, SMAC_02366.
Step 5: Shikimate <=> Shikimate 3-phosphate. ATP + Shikimate <=> ADP + Shikimate 3-phosphate (R02412, EC 2.7.1.71). Catalysed by pentafunctional AROM polypeptide: SMAC4_02366, SMAC_02366.
Step 6: Shikimate 3-phosphate <=> 5-O-(1-Carboxyvinyl)-3-phosphoshikimate. Phosphoenolpyruvate + Shikimate 3-phosphate <=> Orthophosphate + 5-O-(1-Carboxyvinyl)-3-phosphoshikimate (R03460, EC 2.5.1.19). Catalysed by pentafunctional AROM polypeptide: SMAC4_02366, SMAC_02366.
Step 7: 5-O-(1-Carboxyvinyl)-3-phosphoshikimate <=> Chorismate. 5-O-(1-Carboxyvinyl)-3-phosphoshikimate <=> Chorismate + Orthophosphate (R01714, EC 4.2.3.5). Catalysed by chorismate synthase: SMAC_04156.

Reaction sequence 17 (genes listed for only part of it)
Step 1: D-Ribulose 1,5-bisphosphate <=> 2-Phosphoglycolate + 3-Phospho-D-glycerate. Reaction R03140. No gene is listed for this step.
Step 2: 2-Phosphoglycolate <=> Glycolate. Reaction R01334. No gene is listed for this step.
Step 3: Glycolate + Oxygen <=> Glyoxylate + Hydrogen peroxide. Reaction R00475. No gene is listed for this step.
Step 4: Hydrogen peroxide <=> Oxygen. 2 Hydrogen peroxide <=> Oxygen + 2 H2O (R00009, EC 1.11.1.6). Catalysed by catalase: SMAC4_06468 (10801589), SMAC4_07888 (10802528), SMAC4_04557 (10802662), SMAC4_05719 (10806085), putative_cat1 (SMAC_04557), SMAC_05719, putative_cat3 (SMAC_06468), SMAC_07888.
Step 5: From the product of step 3: Glyoxylate + L-Glutamate <=> 2-Oxoglutarate + Glycine. Glycine + 2-Oxoglutarate <=> Glyoxylate + L-Glutamate (R00372, EC 2.6.1.44). Catalysed by alanine-glyoxylate transaminase / serine-glyoxylate transaminase / serine-pyruvate transaminase: SMAC4_02504 (10808390), SMAC_02504.
- Alternative to step 5: Glyoxylate => Glycine. L-Alanine + Glyoxylate <=> Pyruvate + Glycine (R00369, EC 2.6.1.44). Catalysed by alanine-glyoxylate transaminase / serine-glyoxylate transaminase / serine-pyruvate transaminase: SMAC4_02504, SMAC_02504.
Step 6: Glycine <=> L-Serine. 5,10-Methylenetetrahydrofolate + Glycine + H2O <=> Tetrahydrofolate + L-Serine (R00945, EC 2.1.2.1). Catalysed by glycine hydroxymethyltransferase: SMAC4_03713 (10808982), SMAC4_07643 (10809042), SMAC_03713, SMAC_07643.
Step 7: L-Serine + Glyoxylate <=> Hydroxypyruvate + Glycine (R00588, EC 2.6.1.45). Catalysed by alanine-glyoxylate transaminase / serine-glyoxylate transaminase / serine-pyruvate transaminase: SMAC4_02504, SMAC_02504.
Step 8: Hydroxypyruvate <=> D-Glycerate. D-Glycerate + NAD+ <=> Hydroxypyruvate + NADH + H+ (R01388, EC 1.1.1.26). Catalysed by glyoxylate reductase: SMAC4_03031 (10806940), SMAC_03031.
Step 9: D-Glycerate <=> 3-Phospho-D-glycerate. ATP + D-Glycerate <=> ADP + 3-Phospho-D-glycerate (R01514, EC 2.7.1.31). Catalysed by D-glycerate 3-kinase: SMAC4_09270 (10801627), SMAC_09270.
Step 10: From the product of step 7: Glycine <=> Ammonia. Glycine + Tetrahydrofolate + NAD+ <=> 5,10-Methylenetetrahydrofolate + Ammonia + CO2 + NADH + H+ (R01221, EC 1.4.1.27). Catalysed by glycine cleavage system P protein (glycine dehydrogenase): SMAC4_05995 (10808690), SMAC_05995; dihydrolipoyl dehydrogenase: SMAC4_08297 (10801640), SMAC_08297; glycine cleavage system T protein (aminomethyltransferase): SMAC4_04291 (10808556), SMAC_04291; glycine cleavage system H protein: SMAC4_07976 (10803711), SMAC_07976.

Reaction sequence 18 (genes listed for only part of it)
Step 1: L-Glutamyl-tRNA(Glu) <=> (S)-4-Amino-5-oxopentanoate. Reaction R04109. No gene is listed for this step.
Step 2: (S)-4-Amino-5-oxopentanoate <=> 5-Aminolevulinate. Reaction R02272 (SMAC4_08629, SMAC_08629), as in step 3 of reaction sequence 15.
Step 3: 5-Aminolevulinate <=> Porphobilinogen. Reaction R00036 (SMAC4_02703, SMAC_02703), as in step 2 of reaction sequence 4.
Step 4: Porphobilinogen <=> Hydroxymethylbilane. Reaction R00084 (SMAC4_07975, SMAC_07975), as in step 3 of reaction sequence 4.
Step 5: Hydroxymethylbilane <=> Uroporphyrinogen III. Reaction R03165 (SMAC4_03490, SMAC_03490), as in step 4 of reaction sequence 4.
Step 6: Uroporphyrinogen III <=> Precorrin 2. 2 S-Adenosyl-L-methionine + Uroporphyrinogen III <=> 2 S-Adenosyl-L-homocysteine + Precorrin 2 (R03194, EC 2.1.1.107). Catalysed by uroporphyrin-III C-methyltransferase: SMAC4_01291 (10810468), SMAC_01291.
Step 7: Precorrin 2 <=> Sirohydrochlorin. Precorrin 2 + NAD+ <=> Sirohydrochlorin + NADH + H+ (R03947, EC 1.3.1.76). Catalysed by precorrin-2 dehydrogenase / sirohydrochlorin ferrochelatase: SMAC4_07291 (10805368), SMAC_07291.
Step 8: Sirohydrochlorin <=> Siroheme. Siroheme + 2 H+ <=> Fe2+ + Sirohydrochlorin (R02864, EC 4.99.1.4). Catalysed by precorrin-2 dehydrogenase / sirohydrochlorin ferrochelatase: SMAC4_07291, SMAC_07291.

Reaction sequence 19 (genes listed for only part of it)
Step 1: GTP <=> 2,5-Diamino-6-(5-phospho-D-ribosylamino)pyrimidin-4(3H)-one. GTP + 4 H2O <=> Formate + 2,5-Diamino-6-(5-phospho-D-ribosylamino)pyrimidin-4(3H)-one + 2 Orthophosphate (R00425, EC 3.5.4.25). Catalysed by GTP cyclohydrolase II: SMAC4_06905 (10801897), SMAC_06905.
Step 2: 2,5-Diamino-6-(5-phospho-D-ribosylamino)pyrimidin-4(3H)-one <=> 5-Amino-6-(5'-phosphoribosylamino)uracil. Reaction R03459. No gene is listed for this step.
Step 3: 5-Amino-6-(5'-phosphoribosylamino)uracil <=> 5-Amino-6-(5'-phospho-D-ribitylamino)uracil. Reaction R03458. No gene is listed for this step.
Step 4: 5-Amino-6-(5'-phospho-D-ribitylamino)uracil <=> 5-Amino-6-(1-D-ribitylamino)uracil. Reaction R07280. No gene is listed for this step.
Step 5: New starting compound: D-Ribulose 5-phosphate <=> L-3,4-Dihydroxybutan-2-one 4-phosphate. D-Ribulose 5-phosphate <=> L-3,4-Dihydroxybutan-2-one 4-phosphate + Formate (R07281, EC 4.1.99.12). Catalysed by 3,4-dihydroxy 2-butanone 4-phosphate synthase: SMAC4_07909 (10808183), SMAC_07909.
Step 6: 5-Amino-6-(1-D-ribitylamino)uracil + L-3,4-Dihydroxybutan-2-one 4-phosphate <=> 6,7-Dimethyl-8-(D-ribityl)lumazine. 5-Amino-6-(1-D-ribitylamino)uracil + L-3,4-Dihydroxybutan-2-one 4-phosphate <=> 6,7-Dimethyl-8-(D-ribityl)lumazine + 2 H2O + Orthophosphate (R04457, EC 2.5.1.78). Catalysed by 6,7-dimethyl-8-ribityllumazine synthase: SMAC4_04237 (10808505), SMAC_04237.
Step 7: 6,7-Dimethyl-8-(D-ribityl)lumazine <=> Riboflavin. 2 6,7-Dimethyl-8-(D-ribityl)lumazine <=> Riboflavin + 5-Amino-6-(1-D-ribitylamino)uracil (R00066, EC 2.5.1.9). Catalysed by riboflavin synthase: SMAC4_05191 (10804406), SMAC_05191.
Step 8: Riboflavin <=> FMN. ATP + Riboflavin <=> ADP + FMN (R00549, EC 2.7.1.26). Catalysed by riboflavin kinase: SMAC4_06141 (10802173), SMAC_06141.
Step 9: FMN <=> FAD. ATP + FMN <=> Diphosphate + FAD (R00161, EC 2.7.7.2). Catalysed by FAD synthetase: SMAC4_04888 (10805059), SMAC_04888.

Reaction sequence 20
Step 1: L-Valine <=> 3-Methyl-2-oxobutanoic acid. Reaction R01214 (SMAC4_05595, SMAC4_01473, SMAC4_03391, SMAC_01473, SMAC_03391, SMAC_05595), as in step 5 of reaction sequence 2.
Step 2: 3-Methyl-2-oxobutanoic acid <=> 2-Dehydropantoate. 5,10-Methylenetetrahydrofolate + 3-Methyl-2-oxobutanoic acid + H2O <=> Tetrahydrofolate + 2-Dehydropantoate (R01226, EC 2.1.2.11). Catalysed by 3-methyl-2-oxobutanoate hydroxymethyltransferase: SMAC4_06997 (10806642), SMAC_06997.

This pathway is Biosynthesis of secondary metabolites - Sordaria macrospora.
KEGG pathway smp01110
Class: Pathway map
